Staphylococcus aureus subsp. aureus str. Newman SEED model (ModelSEED/ProjectNotebooks): Tryptophan synthesis
Organism: Staphylococcus aureus subsp. aureus str. Newman
9 reactions and 8 genes.

1. Chorismate pyruvate-lyase (amino-accepting) (rxn00727), EC 4.1.3.27
   L-Glutamine + Chorismate -> Pyruvate + L-Glutamate + H+ + Anthranilate  (cytosol)
   Genes: peg.1241 and peg.1242 and peg.1241

2. N-(5-Phospho-D-ribosyl)anthranilate:pyrophosphate (rxn00791), EC 2.4.2.18
   Anthranilate + PRPP -> PPi + N-5-phosphoribosyl-anthranilate  (cytosol)
   Genes: peg.1243

3. N-(5-Phospho-beta-D-ribosyl)anthranilate ketol-isomerase (rxn02508), EC 5.3.1.24
   N-5-phosphoribosyl-anthranilate <-> 1-(2-carboxyphenylamino)-1-deoxyribulose 5-phosphate  (cytosol)
   Genes: peg.1245

4. 1-(2-Carboxyphenylamino)-1-deoxy-D-ribulose-5-phosphate (rxn02507), EC 4.1.1.48
   H+ + 1-(2-carboxyphenylamino)-1-deoxyribulose 5-phosphate -> H2O + CO2 + Indoleglycerol phosphate  (cytosol)
   Genes: peg.1244

5. (1S,2R)-1-C-(indol-3-yl)glycerol 3-phosphate (rxn01682), EC 4.1.2.8
   Indoleglycerol phosphate <-> Glyceraldehyde3-phosphate + indol  (cytosol)
   Genes: peg.1246 and peg.1247 and peg.1246

6. L-Serine hydro-lyase (adding indoleglycerol-phosphate) (rxn01964), EC 4.2.1.20
   L-Serine + Indoleglycerol phosphate <-> H2O + L-Tryptophan + Glyceraldehyde3-phosphate  (cytosol)
   Genes: peg.1246 and peg.1247 and peg.1246

7. L-Serine hydro-lyase (adding indoleglycerol-phosphate) (rxn00474), EC 4.2.1.20
   L-Serine + indol <-> H2O + L-Tryptophan  (cytosol)
   Genes: peg.1246 and peg.1247 and peg.1246

8. N-(5'-Phospho-D-ribosylformimino)-5-amino-1- (rxn03175), EC 5.3.1.16
   phosphoribosylformiminoaicar-phosphate <-> phosphoribulosylformimino-AICAR-phosphate  (cytosol)
   Genes: peg.2482

9. Chorismate pyruvate-lyase (amino-accepting) (rxn00726), EC 4.1.3.27
   NH3 + Chorismate -> H2O + Pyruvate + H+ + Anthranilate  (cytosol)
   Genes: peg.1241 and peg.1242 and peg.1241